Biotin metabolism in Propionibacterium avidum 44067
Subsystem of Path2Models BMID000000142322, a genome-scale metabolic model of Propionibacterium avidum 44067. It holds 13 reactions and 8 genes.
The model assigns no subsystems; reactions are grouped by the KEGG pathway of their KEGG reaction, so a group may be only a fragment of its pathway. Arrows are two-way because the pipeline did not curate directions.

1. Biotinyl-5'-AMP:apo-[carboxylase] ligase (AMP-forming) (MNXR48741_i), EC 6.3.4.10, 6.3.4.11, 6.3.4.15, 6.3.4.9
   H(+) + AMP + Holo-[carboxylase] <-> biotinyl-5'-AMP + Apo-[carboxylase]  (intracellular)
   Genes: PALO_RS02395

2. biotin:CoA ligase (AMP-forming) (MNXR934_i), EC 6.2.1.11, 6.3.4.10, 6.3.4.11, 6.3.4.15, 6.3.4.9
   H(+) + ATP + biotin <-> diphosphate(3-) + biotinyl-5'-AMP  (intracellular)
   Genes: PALO_RS02395

3. dethiobiotin:sulfur sulfurtransferase (MNXR59220_i), EC 2.8.1.6
   2 H(+) + dethiobiotin(1-) + 2 S-adenosyl-L-methionine + 2 e(-) + a sulfur acceptor <-> biotin + 2 5'-deoxyadenosine + 2 L-methionine zwitterion  (intracellular)
   Genes: bioB

4. 7,8-Diaminononanoate:carbon-dioxide cyclo-ligase (MNXR1455_i), EC 6.3.3.3
   3 H(+) + dethiobiotin(1-) + ADP + phosphate <-> 7,8-diaminononanoate cation + CO(2) + ATP  (intracellular)
   Genes: bioD

5. 6-Carboxyhexanoyl-CoA:L-alanine C-carboxyhexanoyltransferase (decarboxylating) (MNXR733_i), EC 2.3.1.47
   H(+) + L-alanine zwitterion + pimeloyl-CoA(5-) <-> 8-amino-7-oxononanoic acid zwitterion + CoA + CO(2)  (intracellular)
   Genes: PALO_RS01650

6. S-Adenosyl-L-methionine:8-amino-7-oxononanoate aminotransferase (MNXR700_i), EC 2.6.1.62
   8-amino-7-oxononanoic acid zwitterion + S-adenosyl-L-methionine <-> 7,8-diaminononanoate cation + S-adenosyl-4-methylthio-2-oxobutanoate  (intracellular)
   Genes: bioA

7. RXN-11484.c (MNXR61376_i), EC 2.3.1.47
   8-amino-7-oxononanoic acid zwitterion + CO(2) + holo-[acyl-carrier protein] <-> Pimelyl-[acyl-carrier protein] + L-alanine zwitterion  (intracellular)
   Genes: PALO_RS01650

8. glutaryl-[acp]-methyl-ester:malonyl-[acyl-carrier protein] C-acyltransferase (decarboxylating) (MNXR61371_i), EC 2.3.1.179, 2.3.1.41
   CO(2) + holo-[acyl-carrier protein] + 3-Ketopimeloyl-[acp] methyl ester <-> carboxyacetyl-[acyl-carrier protein] + Glutaryl-[acp] methyl ester  (intracellular)
   Genes: PALO_RS06175

9. glutaryl-[acp]-methyl-ester:NADP+ oxidoreductase (MNXR61370_i), EC 1.3.1.10
   H(+) + NADPH + Enoylglutaryl-[acp] methyl ester <-> NADP(+) + Glutaryl-[acp] methyl ester  (intracellular)
   Genes: fabI

10. 3-hydroxyglutaryl-[acp]-methyl-ester:NADP+ oxidoreductase (MNXR61368_i), EC 1.1.1.100
   H(+) + NADPH + 3-Ketoglutaryl-[acp] methyl ester <-> NADP(+) + 3-Hydroxyglutaryl-[acp] methyl ester  (intracellular)
   Genes: fabG

11. 3-hydroxypimeloyl-[acp]-methyl-ester:NADP+ oxidoreductase (MNXR61372_i), EC 1.1.1.100
   H(+) + NADPH + 3-Ketopimeloyl-[acp] methyl ester <-> NADP(+) + 3-Hydroxypimeloyl-[acp] methyl ester  (intracellular)
   Genes: fabG

12. pimelyl-[acyl-carrier protein]-methyl-ester:NADP+ oxidoreductase (MNXR61374_i), EC 1.3.1.10
   H(+) + NADPH + Enoylpimeloyl-[acp] methyl ester <-> Pimelyl-[acyl-carrier protein] methyl ester + NADP(+)  (intracellular)
   Genes: fabI

13. malonyl-[acyl-carrier protein]-methyl-ester:malonyl-[acyl-carrier protein] C-acyltransferase (MNXR61367_i), EC 2.3.1.179, 2.3.1.41
   CO(2) + holo-[acyl-carrier protein] + 3-Ketoglutaryl-[acp] methyl ester <-> carboxyacetyl-[acyl-carrier protein] + Malonyl-[acp] methyl ester  (intracellular)
   Genes: PALO_RS06175

Genes: PALO_RS02395, bioB, bioD, bioA, PALO_RS01650, fabG, fabI, PALO_RS06175